AGORA2 Campylobacter coli 90 3: Glyoxylate and dicarboxylate metabolism
Organism: Campylobacter coli 90 3
8 reactions and 9 genes.

- Formate + Nicotinamide adenine dinucleotide -> Carbon dioxide + Nicotinamide adenine dinucleotide - reduced in the cytosol. Formate Dehydrogenase (EC 1.2.1.2), encoded by CCO10_RS03815.
- Formamide <-> hydrogen cyanide + Water in the cytosol. Formamide hydro-lyase, encoded by CCO10_RS08825 or CCO10_RS08820.
- glycolaldehyde + Water + Nicotinamide adenine dinucleotide <-> glycolate + 2 proton + Nicotinamide adenine dinucleotide - reduced in the cytosol. Glycolaldehyde dehydrogenase (EC 1.2.1.21), encoded by CCO10_RS08855.
- glycolate + O2 -> glyoxylate + Hydrogen peroxide in the cytosol. Glycolate oxidase (EC 1.1.3.15), encoded by CCO10_RS02470.
- glyoxylate + Water + Nicotinamide adenine dinucleotide -> 2 proton + Nicotinamide adenine dinucleotide - reduced + oxalate(2-) in the cytosol. Glyoxylate Oxidase, encoded by aldA [WP_002779469.1].
- Coenzyme A + glyoxylate + Nicotinamide adenine dinucleotide phosphate <-> Nicotinamide adenine dinucleotide phosphate - reduced + oxalyl-CoA in the cytosol. Glyoxylate:NADP+ oxidoreductase (CoA-oxalylating), encoded by fdh3B [WP_002779352.1] or WP_002784096.1 or WP_002784094.1.
- O2 + (S)-2-Hydroxy acid <-> 2-Oxocarboxylate + Hydrogen peroxide in the cytosol. (S)-2-Hydroxy-acid:oxygen 2-oxidoreductase, encoded by CCO10_RS02470.
- proton + (S)-lactaldehyde + Nicotinamide adenine dinucleotide - reduced <-> (S)-propane-1,2-diol + Nicotinamide adenine dinucleotide in the cytosol. lacaldehyde reductase (S-propane-1,2-diol forming) (EC 1.1.1.77), no gene assigned.